Organism: Pseudomonas aeruginosa
Category: Metabolite Pathway / Metabolic
Propagated by homology from SMP0001965

Summary:
Phospholipids are membrane components in P. aeruginosa. All phospholipids contain sn-glycerol-3-phosphate esterified with fatty acids at the sn-1 and sn-2 positions. The reaction starts from a glycerone phosphate (dihydroxyacetone phosphate) produced in glycolysis. The glycerone phosphate is transformed into an sn-glycerol 3-phosphate (glycerol 3 phosphate) by NADPH-driven glycerol-3-phosphate dehydrogenase. sn-Glycerol 3-phosphate is transformed to a 1-acyl-sn-glycerol 3-phosphate (lysophosphatidic acid). This can be achieved by an sn-glycerol-3-phosphate acyltransferase that interacts either with a long-chain acyl-CoA or with an acyl-[acp]. The 1-acyl-sn-glycerol 3-phosphate is transformed into a 1,2-diacyl-sn-glycerol 3-phosphate (phosphatidic acid) through a 1-acylglycerol-3-phosphate O-acyltransferase. This compound is then converted into a CPD-diacylglycerol through a CTP phosphatidate cytididyltransferase. CPD-diacylglycerol can be transformed either into an L-1-phosphatidylserine or an L-1-phosphatidylglycerol-phosphate through a phosphatidylserine synthase or a phosphatidylglycerophosphate synthase, respectively. The L-1-phosphatidylserine transforms into L-1-phosphatidylethanolamine through a phosphatidylserine decarboxylase. On the other hand, L-1-phosphatidylglycerol-phosphate gets transformed into an L-1-phosphatidyl-glycerol through a phosphatidylglycerophosphatase. These 2 products combine to produce a cardiolipin and an ethanolamine. The L-1 phosphatidyl-glycerol can also interact with cardiolipin synthase resulting in a glycerol and a cardiolipin.

Proteins:
Cardiolipin synthase A (clsA, B7V5T6); acyl-[acp]; Phosphatidylserine decarboxylase proenzyme (psd, A6VD70); Glycerol-3-phosphate acyltransferase (plsB, B7V2U0)

Metabolites:
3-Hydroxytetradecanoyl-CoA; CDP-DG(16:0/14:0(3-OH)); CL(16:0/14:0(3-OH)/16:0/14:0(3-OH)); Carbon dioxide; Coenzyme A; Cytidine monophosphate; Cytidine triphosphate; Dihydroxyacetone phosphate; Ethanolamine; Glycerol; Glycerol 3-phosphate; Hydrogen Ion; L-Serine; LPA(16:0/0:0); NADP; NADPH; PA(16:0/14:0(3-OH)); PE(16:0/14:0(3-OH)); PG(16:0/14:0(3-OH)); PGP(16:0/14:0(3-OH)); PS(16:0/14:0(3-OH)); Palmityl-CoA; Phosphate; Pyrophosphate; Water; a holo-[acyl-carrier protein]

Steps:
1. Dihydroxyacetone phosphate + Hydrogen Ion + NADPH => NADP + Glycerol 3-phosphate; enzyme: glycerol-3-phosphate dehydrogenase (aerobic); EC 1.1.1.94
2. acyl-[acp] + Glycerol 3-phosphate => a holo-[acyl-carrier protein] + LPA(16:0/0:0); enzyme: Glycerol-3-phosphate acyltransferase (plsB); EC 2.3.1.15
3. LPA(16:0/0:0) + acyl-[acp] => a holo-[acyl-carrier protein] + PA(16:0/14:0(3-OH)); EC 2.3.1.51
4. Cytidine triphosphate + Hydrogen Ion + PA(16:0/14:0(3-OH)) => CDP-DG(16:0/14:0(3-OH)) + Pyrophosphate
5. CDP-DG(16:0/14:0(3-OH)) + Glycerol 3-phosphate => Cytidine monophosphate + Hydrogen Ion + PGP(16:0/14:0(3-OH)); EC 2.7.8.5
6. Water + PGP(16:0/14:0(3-OH)) => PG(16:0/14:0(3-OH)) + Phosphate; enzyme: phosphatidylglycerophosphatase
7. 2 PG(16:0/14:0(3-OH)) => Glycerol + CL(16:0/14:0(3-OH)/16:0/14:0(3-OH)); enzyme: cardiolipin synthase (clsA)
8. L-Serine + CDP-DG(16:0/14:0(3-OH)) => Cytidine monophosphate + PS(16:0/14:0(3-OH)) + Hydrogen Ion
9. PS(16:0/14:0(3-OH)) + Hydrogen Ion => PE(16:0/14:0(3-OH)) + Carbon dioxide; enzyme: Phosphatidylserine decarboxylase proenzyme (psd)
10. PG(16:0/14:0(3-OH)) + PE(16:0/14:0(3-OH)) => Ethanolamine + CL(16:0/14:0(3-OH)/16:0/14:0(3-OH))
11. 3-Hydroxytetradecanoyl-CoA + LPA(16:0/0:0) => Coenzyme A + PA(16:0/14:0(3-OH))
12. Palmityl-CoA + Glycerol 3-phosphate => Coenzyme A + LPA(16:0/0:0); enzyme: Glycerol-3-phosphate acyltransferase (plsB)

Linked pathways:
Glycolysis and Pyruvate Dehydrogenase (SMP0000807) via Dihydroxyacetone phosphate

References:
PMID 17038190, PMID 28767643, PMID 8654980, PMID 10984043, PMID 19047519

Pathway: Phospholipid Biosynthesis CL(16:0/14:0(3-OH)/16:0/14:0(3-OH)) (SMP0122156, PW123464)